Pantothenate and CoA biosynthesis in an organism or community that the file does not name
Subsystem of iCBI665 (maranasgroup/iCTH669), a genome-scale metabolic model of an organism or community that the file does not name. It holds 3 reactions and 2 genes.
The model file names no subsystems; reactions are grouped by the subsystem or pathway that their identifiers have in BiGG, VMH, KEGG or MetaCyc, so a group may be only a fragment of its pathway.

reaction | equation | compartment | EC | gene rule | PMID
Aldehyde dehydrogenase  3 aminopropanal  NAD | 3 Aminopropanal + H2O + NAD -> beta Alanine + 2 H plus + NADH | cytosol_0 | 1.2.1.3, 1.2.1.5, 1.2.1.19 | CLO1313_RS14795_CDS_1 | -
ATP:pantetheine 4'-phosphotransferase | ATP + Pantetheine -> ADP + H plus + Phosphopantetheine | cytosol_0 | 2.7.1.33, 2.7.1.34 | CLO1313_RS00905_CDS_1 | -
ATP:pantothenoyl-L-cysteine 4'-phosphotransferase | ATP + N Pantothenoylcysteine -> R 4 Phosphopantothenoyl L cysteine + ADP + H plus | cytosol_0 | 2.7.1.33 | CLO1313_RS00905_CDS_1 | -